One subsystem of Streptococcus_67 (cgj-tang/MAMBO_MCMC_run), a genome-scale metabolic model of an organism or community that the file does not name: 9 reactions and 6 genes.
The model file names no subsystems; reactions are grouped by the subsystem or pathway that their identifiers have in BiGG, VMH, KEGG or MetaCyc, so a group may be only a fragment of its pathway.

1. N6-Acetyl-LL-2,6-diaminoheptanedioate amidohydrolase, EC 3.5.1.47
   H2O + N-acetyl-LL-2,6-diaminopimelate ⇌ Acetate + LL-2,6-Diaminopimelate  (cytosol_0)
   Genes: kb|g.2790.peg.563

2. LL-2,6-Diaminoheptanedioate 2-epimerase, EC 5.1.1.7
   LL-2,6-Diaminopimelate → meso-2,6-Diaminopimelate  (cytosol_0)
   Genes: unknown gene

3. meso-2,6-Diaminoheptanedioate carboxy-lyase, EC 4.1.1.20
   H+ + meso-2,6-Diaminopimelate → CO2 + L-Lysine  (cytosol_0)
   Genes: kb|g.2790.peg.1037

4. UDP-N-acetylmuramoyl-L-alanyl-D-glutamate:meso-2,6-, EC 6.3.2.13
   ATP + meso-2,6-Diaminopimelate + UDP-N-acetylmuramoyl-L-alanyl-D-glutamate → ADP + Phosphate + H+ + UDP-N-acetylmuramoyl-L-alanyl-D-gamma-glutamyl-meso-2-6-diaminopimelate  (cytosol_0)
   Genes: unknown gene

5. UDP-N-acetylmuramoyl-L-alanyl-D-glutamyl-meso-2,6-, EC 6.3.2.10, 6.3.2.15
   ATP + Ala-Ala + UDP-N-acetylmuramoyl-L-alanyl-D-gamma-glutamyl-meso-2-6-diaminopimelate → ADP + Phosphate + H+ + UDP-N-acetylmuramoyl-L-alanyl-D-glutamyl-6-carboxy-L-lysyl-D-alanyl- D-alanine  (cytosol_0)
   Genes: kb|g.2790.peg.1254

6. Acetyl-L,L-diaminopimelate aminotransferase, EC 2.6.1.-
   2-Oxoglutarate + N-acetyl-LL-2,6-diaminopimelate ⇌ L-Glutamate + L-2-Acetamido-6-oxopimelate  (cytosol_0)
   Genes: kb|g.2790.peg.480

7. Acetyl-CoA:L-2,3,4,5-tetrahydrodipicolinate N2-acetyltransferase, EC 2.3.1.89
   H2O + Acetyl-CoA + tetrahydrodipicolinate ⇌ CoA + L-2-Acetamido-6-oxopimelate  (cytosol_0)
   Genes: kb|g.2790.peg.948

8. rxn03012, EC 3.5.99.-
   L-2-Amino-6-oxopimelate → H2O + H+ + tetrahydrodipicolinate  (cytosol_0)
   Genes: unknown gene

9. 2,3,4,5-Tetrahydrodipicolinate:NADP+ oxidoreductase, EC 1.3.1.26
   NADP + tetrahydrodipicolinate ⇌ NADPH + H+ + Dihydrodipicolinate  (cytosol_0)
   Genes: kb|g.2790.peg.1300

Genes: kb|g.2790.peg.1254, kb|g.2790.peg.1037, kb|g.2790.peg.563, kb|g.2790.peg.948, kb|g.2790.peg.1300, kb|g.2790.peg.480

Subsystem: Lysine biosynthesis